One subsystem of SRR9219813.asm1 (Gibbons-Lab/2021_microbiome_course_data), a genome-scale metabolic model of an organism or community that the file does not name: 13 reactions and 11 genes.
The model file names no subsystems; reactions are grouped by the subsystem or pathway that their identifiers have in BiGG, VMH, KEGG or MetaCyc, so a group may be only a fragment of its pathway.

1. Aldehyde dehydrogenase  propanal  NAD
   H2O + NAD+ + Propanal -> 2 H+ + NADH + Propionate (n-C3:0)  (cytosol)
   Genes: k141_11_19

2. Aldehyde dehydrogenase  aminoacetaldehyde  NAD
   Aminoacetaldehyde C2H5NO + H2O + NAD+ -> Glycine + 2 H+ + NADH  (cytosol)
   Genes: k141_11_19

3. Arabinose reductase, EC 1.1.1.2, 1.1.1.21
   L-Arabinose + H+ + NADPH <-> L Arabinitol + NADP+  (cytosol)
   Genes: k141_1_47

4. Beta glucosidase  cellobiose, EC 3.2.1.21, 3.2.1.74
   Cellobiose + H2O -> 2 D-Glucose  (extracellular space)
   Genes: k141_39_136 or k141_70_30

5. Beta glucosidase  methyl alpha D glucoside, EC 3.2.1.21
   H2O + Alpha Methyl D glucoside -> D-Glucose + Methanol  (extracellular space)
   Genes: k141_39_136

6. Beta glucosidase, EC 3.2.1.21
   H2O + Beta Methylglucoside -> D-Glucose + Methanol  (extracellular space)
   Genes: k141_39_136

7. FORAMD, EC 3.5.1.49
   Formamide + H2O -> Formate + Ammonium  (cytosol)
   Genes: k141_41_67

8. Glyoxalate carboligase, EC 4.1.1.47
   2 Glyoxylate + H+ -> 2 Hydroxy 3 oxopropanoate + CO2  (cytosol)
   Genes: k141_21_38

9. 2 hydroxy 3 oxopropionate reductase  NAD, EC 1.1.1.60
   (R)-Glycerate + NAD+ <-> 2 Hydroxy 3 oxopropanoate + H+ + NADH  (cytosol)
   Genes: k141_61_15

10. Gluconokinase, EC 2.7.1.12
   ATP + D Gluconate <-> 6-Phospho-D-gluconate + ADP + H+  (cytosol)
   Genes: k141_16_110

11. Maltodextrin glucosidase  dextrin
   Dextrin + 2 H2O -> 2 D-Glucose  (cytosol)
   Genes: k141_2_8

12. B phosphoglucomutase, EC 5.4.2.6
   Beta D glucose 6 phosphate <-> Beta D Glucose 1 phosphate  (cytosol)
   Genes: k141_10_100

13. Salicin 6 phosphate glucohydrolase, EC 3.2.1.86
   H2O + Salicin 6-phosphate -> 2 Hydroxymethyl phenol + D-Glucose 6-phosphate  (cytosol)
   Genes: k141_39_136 or k141_39_137 or (k141_39_136 and k141_39_137)

Genes: k141_11_19, k141_1_47, k141_39_136, k141_70_30, k141_41_67, k141_21_38, k141_16_110, k141_61_15, k141_2_8, k141_10_100, k141_39_137

Subsystem: Carbohydrates and related molecules